One subsystem of modelKMX_SOD (edkerk/pcSecYeastSpecies), a genome-scale metabolic model of an organism or community that the file does not name: 21468 reactions and 269 genes (part 63 of 97).
The model file names no subsystems; reactions are grouped by the subsystem or pathway that their identifiers have in BiGG, VMH, KEGG or MetaCyc, so a group may be only a fragment of its pathway.

12818. KLMA 70145 mature LDSV Arf1p Sec3p Sec5p Sec6p Sec8p Sec10p Sec15p Exo70p Exo84p Sec4p Chc1p Clc1p
   H2O [cytoplasm] + GTP [cytoplasm] + KLMA 70145 mature[Golgi] [Golgi] => H+ [cytoplasm] + phosphate [cytoplasm] + GDP [cytoplasm] + KLMA_70145_folding [cell envelope]

12819. r_1321_24_fwd_complex_formation
   KLMA_70145_folding [cell envelope] => r 1321 24 fwd complex [cytoplasm]

12820. r_1321_24_rvs_complex_formation
   KLMA_70145_folding [cell envelope] => r 1321 24 rvs complex [cytoplasm]

12821. r_1323_24_fwd_complex_formation
   KLMA_70145_folding [cell envelope] => r 1323 24 fwd complex [cytoplasm]

12822. r_1323_24_rvs_complex_formation
   KLMA_70145_folding [cell envelope] => r 1323 24 rvs complex [cytoplasm]

12823. r_1324_24_fwd_complex_formation
   KLMA_70145_folding [cell envelope] => r 1324 24 fwd complex [cytoplasm]

12824. r_1324_24_rvs_complex_formation
   KLMA_70145_folding [cell envelope] => r 1324 24 rvs complex [cytoplasm]

12825. r_1331_24_fwd_complex_formation
   KLMA_70145_folding [cell envelope] => r 1331 24 fwd complex [cytoplasm]

12826. r_1331_24_rvs_complex_formation
   KLMA_70145_folding [cell envelope] => r 1331 24 rvs complex [cytoplasm]

12827. r_1334_24_fwd_complex_formation
   KLMA_70145_folding [cell envelope] => r 1334 24 fwd complex [cytoplasm]

12828. r_1334_24_rvs_complex_formation
   KLMA_70145_folding [cell envelope] => r 1334 24 rvs complex [cytoplasm]

12829. r_1335_24_fwd_complex_formation
   KLMA_70145_folding [cell envelope] => r 1335 24 fwd complex [cytoplasm]

12830. r_1335_24_rvs_complex_formation
   KLMA_70145_folding [cell envelope] => r 1335 24 rvs complex [cytoplasm]

12831. r_1336_24_fwd_complex_formation
   KLMA_70145_folding [cell envelope] => r 1336 24 fwd complex [cytoplasm]

12832. r_1336_24_rvs_complex_formation
   KLMA_70145_folding [cell envelope] => r 1336 24 rvs complex [cytoplasm]

12833. r_1337_24_fwd_complex_formation
   KLMA_70145_folding [cell envelope] => r 1337 24 fwd complex [cytoplasm]

12834. r_1337_24_rvs_complex_formation
   KLMA_70145_folding [cell envelope] => r 1337 24 rvs complex [cytoplasm]

12835. r_1338_24_fwd_complex_formation
   KLMA_70145_folding [cell envelope] => r 1338 24 fwd complex [cytoplasm]

12836. r_1338_24_rvs_complex_formation
   KLMA_70145_folding [cell envelope] => r 1338 24 rvs complex [cytoplasm]

12837. r_1339_24_fwd_complex_formation
   KLMA_70145_folding [cell envelope] => r 1339 24 fwd complex [cytoplasm]

12838. r_1339_24_rvs_complex_formation
   KLMA_70145_folding [cell envelope] => r 1339 24 rvs complex [cytoplasm]

12839. r_1343_24_fwd_complex_formation
   KLMA_70145_folding [cell envelope] => r 1343 24 fwd complex [cytoplasm]

12840. r_1343_24_rvs_complex_formation
   KLMA_70145_folding [cell envelope] => r 1343 24 rvs complex [cytoplasm]

12841. r_1344_24_fwd_complex_formation
   KLMA_70145_folding [cell envelope] => r 1344 24 fwd complex [cytoplasm]

12842. r_1344_24_rvs_complex_formation
   KLMA_70145_folding [cell envelope] => r 1344 24 rvs complex [cytoplasm]

12843. r_1350_24_fwd_complex_formation
   KLMA_70145_folding [cell envelope] => r 1350 24 fwd complex [cytoplasm]

12844. r_1350_24_rvs_complex_formation
   KLMA_70145_folding [cell envelope] => r 1350 24 rvs complex [cytoplasm]

12845. r_1355_24_fwd_complex_formation
   KLMA_70145_folding [cell envelope] => r 1355 24 fwd complex [cytoplasm]

12846. r_1355_24_rvs_complex_formation
   KLMA_70145_folding [cell envelope] => r 1355 24 rvs complex [cytoplasm]

12847. r_1380_22_fwd_complex_formation
   KLMA_70145_folding [cell envelope] => r 1380 22 fwd complex [cytoplasm]

12848. r_1380_22_rvs_complex_formation
   KLMA_70145_folding [cell envelope] => r 1380 22 rvs complex [cytoplasm]

12849. r_1381_22_fwd_complex_formation
   KLMA_70145_folding [cell envelope] => r 1381 22 fwd complex [cytoplasm]

12850. r_1381_22_rvs_complex_formation
   KLMA_70145_folding [cell envelope] => r 1381 22 rvs complex [cytoplasm]

12851. r_1382_25_fwd_complex_formation
   KLMA_70145_folding [cell envelope] => r 1382 25 fwd complex [cytoplasm]

12852. r_1382_25_rvs_complex_formation
   KLMA_70145_folding [cell envelope] => r 1382 25 rvs complex [cytoplasm]

12853. r_1383_9_fwd_complex_formation
   KLMA_70145_folding [cell envelope] => r 1383 9 fwd complex [cytoplasm]

12854. r_1383_9_rvs_complex_formation
   KLMA_70145_folding [cell envelope] => r 1383 9 rvs complex [cytoplasm]

12855. r_1390_24_fwd_complex_formation
   KLMA_70145_folding [cell envelope] => r 1390 24 fwd complex [cytoplasm]

12856. r_1390_24_rvs_complex_formation
   KLMA_70145_folding [cell envelope] => r 1390 24 rvs complex [cytoplasm]

12857. r_1398_24_fwd_complex_formation
   KLMA_70145_folding [cell envelope] => r 1398 24 fwd complex [cytoplasm]

12858. r_1398_24_rvs_complex_formation
   KLMA_70145_folding [cell envelope] => r 1398 24 rvs complex [cytoplasm]

12859. r_1426_16_fwd_complex_formation
   KLMA_70145_folding [cell envelope] => r 1426 16 fwd complex [cytoplasm]

12860. r_1426_16_rvs_complex_formation
   KLMA_70145_folding [cell envelope] => r 1426 16 rvs complex [cytoplasm]

12861. r_1434_16_fwd_complex_formation
   KLMA_70145_folding [cell envelope] => r 1434 16 fwd complex [cytoplasm]

12862. r_1434_16_rvs_complex_formation
   KLMA_70145_folding [cell envelope] => r 1434 16 rvs complex [cytoplasm]

12863. r_1562_26_fwd_complex_formation
   KLMA_70145_folding [cell envelope] => r 1562 26 fwd complex [cytoplasm]

12864. r_1562_26_rvs_complex_formation
   KLMA_70145_folding [cell envelope] => r 1562 26 rvs complex [cytoplasm]

12865. r_1568_26_fwd_complex_formation
   KLMA_70145_folding [cell envelope] => r 1568 26 fwd complex [cytoplasm]

12866. r_1568_26_rvs_complex_formation
   KLMA_70145_folding [cell envelope] => r 1568 26 rvs complex [cytoplasm]

12867. r_1569_26_fwd_complex_formation
   KLMA_70145_folding [cell envelope] => r 1569 26 fwd complex [cytoplasm]

12868. r_1569_26_rvs_complex_formation
   KLMA_70145_folding [cell envelope] => r 1569 26 rvs complex [cytoplasm]

12869. KLMA_70152 Signal peptidase
   H2O [cytoplasm] + KLMA 70152 translocate 3 [cytoplasm] => KLMA_70152 [endoplasmic reticulum] + KLMA_70152_sp [endoplasmic reticulum]

12870. KLMA_70152_OG_EROG_Pmt2p_Pmt5p_Pmt1p_Pmt6p_Pmt4p_Pmt3p_complex ER O-glycosylation
   dolichyl D-mannosyl phosphate [endoplasmic reticulum] + KLMA_70152 [endoplasmic reticulum] => dolichyl phosphate[endoplasmic reticulum] + KLMA_70152_OG_M1 [endoplasmic reticulum]

12871. KLMA_70152_OG_M1_ERNG_NG_OSTC_complex ER N-glycosylation
   Glucose(3)Mannose(9)GlucoseNAc(2)-PP-dolichol [endoplasmic reticulum] + KLMA_70152_OG_M1 [endoplasmic reticulum] => dolichyl phosphate[endoplasmic reticulum] + KLMA_70152_OG_M1_G3M9 [endoplasmic reticulum]

12872. KLMA_70152_export sp to cytosol
   KLMA_70152_sp [endoplasmic reticulum] => KLMA 70152 sp [cytoplasm]

12873. KLMA_70152_OG_M1_M9_Survaliancecplx formation of misfoled protein_Yos9p_Hrd1p_Hrd3p
   8 Ubiquitin for Transfer [cytoplasm] + KLMA_70152_OG_M1_M9_misf_G5 [endoplasmic reticulum] => 8 Ubiquitin [cytoplasm] + KLMA 70152 OG M1 M9 misf G6 [cytoplasm]

12874. KLMA 70152 OG M1 M9 ERAD sec Dsk2p Rad23p Png1p Uba1p complex
   KLMA 70152 OG M1 M9 misf G6 [cytoplasm] => 2 N-acetyl-alpha-D-glucosamine 1-phosphate [cytoplasm] + 8 D-mannose [endoplasmic reticulum] + KLMA 70152 misfolding [cytoplasm]

12875. KLMA_70152_OG_M1_M8_GNG_G4_GOG_G2_mature_Direct vacuol transit pathway_Apl6p_Aps3p_Apm3p_Apl5p_Vam3p_Clc1p_Chc1p_Arf1p_Swa2p_Vps1p
   4 H2O [cytoplasm] + 4 GTP [cytoplasm] + KLMA 70152 OG M1 M8 GNG G4 GOG G2 mature[Golgi] [Golgi] => 4 H+ [cytoplasm] + 4 phosphate [cytoplasm] + 4 GDP [cytoplasm] + KLMA_70152_folding [vacuolar membrane]

12876. r_1318_6_complex_formation
   KLMA_70152_folding [vacuolar membrane] => r 1318 6 complex [cytoplasm]

12877. r_1319_6_fwd_complex_formation
   KLMA_70152_folding [vacuolar membrane] => r 1319 6 fwd complex [cytoplasm]

12878. r_1319_6_rvs_complex_formation
   KLMA_70152_folding [vacuolar membrane] => r 1319 6 rvs complex [cytoplasm]

12879. r_1327_6_complex_formation
   KLMA_70152_folding [vacuolar membrane] => r 1327 6 complex [cytoplasm]

12880. r_1330_6_complex_formation
   KLMA_70152_folding [vacuolar membrane] => r 1330 6 complex [cytoplasm]

12881. r_1342_6_complex_formation
   KLMA_70152_folding [vacuolar membrane] => r 1342 6 complex [cytoplasm]

12882. r_1354_6_complex_formation
   KLMA_70152_folding [vacuolar membrane] => r 1354 6 complex [cytoplasm]

12883. r_1356_4_complex_formation
   KLMA_70152_folding [vacuolar membrane] => r 1356 4 complex [cytoplasm]

12884. r_1357_7_complex_formation
   KLMA_70152_folding [vacuolar membrane] => r 1357 7 complex [cytoplasm]

12885. r_1358_2_complex_formation
   KLMA_70152_folding [vacuolar membrane] => r 1358 2 complex [cytoplasm]

12886. r_1361_6_complex_formation
   KLMA_70152_folding [vacuolar membrane] => r 1361 6 complex [cytoplasm]

12887. r_1362_4_complex_formation
   KLMA_70152_folding [vacuolar membrane] => r 1362 4 complex [cytoplasm]

12888. r_1363_7_complex_formation
   KLMA_70152_folding [vacuolar membrane] => r 1363 7 complex [cytoplasm]

12889. r_1364_6_complex_formation
   KLMA_70152_folding [vacuolar membrane] => r 1364 6 complex [cytoplasm]

12890. r_1365_6_complex_formation
   KLMA_70152_folding [vacuolar membrane] => r 1365 6 complex [cytoplasm]

12891. r_1367_7_complex_formation
   KLMA_70152_folding [vacuolar membrane] => r 1367 7 complex [cytoplasm]

12892. r_1368_4_complex_formation
   KLMA_70152_folding [vacuolar membrane] => r 1368 4 complex [cytoplasm]

12893. r_1369_6_complex_formation
   KLMA_70152_folding [vacuolar membrane] => r 1369 6 complex [cytoplasm]

12894. r_1371_6_complex_formation
   KLMA_70152_folding [vacuolar membrane] => r 1371 6 complex [cytoplasm]

12895. r_1373_6_complex_formation
   KLMA_70152_folding [vacuolar membrane] => r 1373 6 complex [cytoplasm]

12896. r_1374_6_complex_formation
   KLMA_70152_folding [vacuolar membrane] => r 1374 6 complex [cytoplasm]

12897. r_1375_6_complex_formation
   KLMA_70152_folding [vacuolar membrane] => r 1375 6 complex [cytoplasm]

12898. r_1376_6_complex_formation
   KLMA_70152_folding [vacuolar membrane] => r 1376 6 complex [cytoplasm]

12899. r_1377_7_complex_formation
   KLMA_70152_folding [vacuolar membrane] => r 1377 7 complex [cytoplasm]

12900. r_1378_7_complex_formation
   KLMA_70152_folding [vacuolar membrane] => r 1378 7 complex [cytoplasm]

12901. r_1379_6_complex_formation
   KLMA_70152_folding [vacuolar membrane] => r 1379 6 complex [cytoplasm]

12902. r_1401_6_complex_formation
   KLMA_70152_folding [vacuolar membrane] => r 1401 6 complex [cytoplasm]

12903. r_1402_6_complex_formation
   KLMA_70152_folding [vacuolar membrane] => r 1402 6 complex [cytoplasm]

12904. r_1403_6_complex_formation
   KLMA_70152_folding [vacuolar membrane] => r 1403 6 complex [cytoplasm]

12905. r_1559_6_complex_formation
   KLMA_70152_folding [vacuolar membrane] => r 1559 6 complex [cytoplasm]

12906. r_1560_6_complex_formation
   KLMA_70152_folding [vacuolar membrane] => r 1560 6 complex [cytoplasm]

12907. Importing KLMA_70175 into m
   KLMA 70175 peptide [cytoplasm] => KLMA 70175 peptide [mitochondrion]

12908. export KLMA_70175 subunit from m
   KLMA 70175 subunit [mitochondrion] => KLMA 70175 subunit [cytoplasm]

12909. Importing KLMA_70184 into m
   KLMA 70184 peptide [cytoplasm] => KLMA 70184 peptide [mitochondrion]

12910. export KLMA_70184 subunit from m
   KLMA 70184 subunit [mitochondrion] => KLMA 70184 subunit [cytoplasm]

12911. KLMA_70185 Signal peptidase
   H2O [cytoplasm] + KLMA 70185 translocate 3 [cytoplasm] => KLMA_70185 [endoplasmic reticulum] + KLMA_70185_sp [endoplasmic reticulum]

12912. KLMA_70185_ERNG_NG_OSTC_complex ER N-glycosylation
   Glucose(3)Mannose(9)GlucoseNAc(2)-PP-dolichol [endoplasmic reticulum] + KLMA_70185 [endoplasmic reticulum] => dolichyl phosphate[endoplasmic reticulum] + KLMA_70185_G3M9 [endoplasmic reticulum]

12913. KLMA_70185_export sp to cytosol
   KLMA_70185_sp [endoplasmic reticulum] => KLMA 70185 sp [cytoplasm]

12914. KLMA 70185 M9 ERADM sec Sbh1p Sss1p Ssh1p Cdc48p Ubx2p Ufd1p Npl4p complex
   8 Ubiquitin for Transfer [cytoplasm] + KLMA_70185_M9_misf_G5 [endoplasmic reticulum] => 8 Ubiquitin [cytoplasm] + KLMA 70185 M9 misf G6 [cytoplasm]

12915. KLMA 70185 M9 ERAD sec Dsk2p Rad23p Png1p Uba1p complex
   KLMA 70185 M9 misf G6 [cytoplasm] => 2 N-acetyl-alpha-D-glucosamine 1-phosphate [cytoplasm] + 7 D-mannose [endoplasmic reticulum] + KLMA 70185 misfolding [cytoplasm]

12916. KLMA 70185 M8 GNG G4 mature GLER COPI formation Arf1p Gea1p Gea2p Rer1p Erd2p Cop1p Sec26p Sec27p Sec21p Ret2p Sec28p Ret3p
   2 H2O [cytoplasm] + 2 GTP [cytoplasm] + KLMA 70185 M8 GNG G4 mature[Golgi] [Golgi] => 2 H+ [cytoplasm] + 2 phosphate [cytoplasm] + 2 GDP [cytoplasm] + KLMA 70185 M8 GNG G4 mature COPI G1 [cytoplasm]

12917. KLMA 70185 M8 GNG G4 mature GLER COPI uncoating and fission Rer1p Ret2p Cop1p Sec27p Sec21p Bet1p
   KLMA 70185 M8 GNG G4 mature COPI G1 [cytoplasm] => KLMA_70185_mature [endoplasmic reticulum]

12918. KLMA_70185_M8_GNG_G4_mature_GLER3_final demand
   KLMA_70185_mature [endoplasmic reticulum] => KLMA_70185_folding [endoplasmic reticulum membrane]

12919. r_0333_complex_formation
   KLMA_70185_folding [endoplasmic reticulum membrane] => r 0333 complex [cytoplasm]

12920. r_0334_complex_formation
   KLMA_70185_folding [endoplasmic reticulum membrane] => r 0334 complex [cytoplasm]

12921. KLMA_70186_Post_translation_PSTA_sec_BIP_NEFS_complex
   13 ATP [cytoplasm] + 13 H2O [cytoplasm] + KLMA 70186 translocate 3 [cytoplasm] => 13 H+ [cytoplasm] + 13 ADP [cytoplasm] + 13 phosphate [cytoplasm] + KLMA_70186 [endoplasmic reticulum]

12922. KLMA_70186_Survaliancecplx formation of misfoled protein_Yos9p_Hrd1p_Hrd3p
   8 Ubiquitin for Transfer [cytoplasm] + KLMA_70186_misf_G5 [endoplasmic reticulum] => 8 Ubiquitin [cytoplasm] + KLMA 70186 misf G6 [cytoplasm]

12923. KLMA 70186 mature LDSV Arf1p Sec3p Sec5p Sec6p Sec8p Sec10p Sec15p Exo70p Exo84p Sec4p Chc1p Clc1p
   H2O [cytoplasm] + GTP [cytoplasm] + KLMA 70186 mature[Golgi] [Golgi] => H+ [cytoplasm] + phosphate [cytoplasm] + GDP [cytoplasm] + KLMA_70186_folding [cell envelope]

12924. r_1320_3_complex_formation
   KLMA_70186_folding [cell envelope] => r 1320 3 complex [cytoplasm]

12925. r_1329_3_complex_formation
   KLMA_70186_folding [cell envelope] => r 1329 3 complex [cytoplasm]

12926. r_1351_3_complex_formation
   KLMA_70186_folding [cell envelope] => r 1351 3 complex [cytoplasm]

12927. r_1386_3_complex_formation
   KLMA_70186_folding [cell envelope] => r 1386 3 complex [cytoplasm]

12928. r_1387_3_complex_formation
   KLMA_70186_folding [cell envelope] => r 1387 3 complex [cytoplasm]

12929. KLMA_70191 Signal peptidase
   H2O [cytoplasm] + KLMA 70191 translocate 3 [cytoplasm] => KLMA_70191 [endoplasmic reticulum] + KLMA_70191_sp [endoplasmic reticulum]

12930. KLMA_70191_OG_EROG_Pmt2p_Pmt5p_Pmt1p_Pmt6p_Pmt4p_Pmt3p_complex ER O-glycosylation
   dolichyl D-mannosyl phosphate [endoplasmic reticulum] + KLMA_70191 [endoplasmic reticulum] => dolichyl phosphate[endoplasmic reticulum] + KLMA_70191_OG_M1 [endoplasmic reticulum]

12931. KLMA_70191_OG_M1_ERNG_NG_OSTC_complex ER N-glycosylation
   10 Glucose(3)Mannose(9)GlucoseNAc(2)-PP-dolichol [endoplasmic reticulum] + KLMA_70191_OG_M1 [endoplasmic reticulum] => 10 dolichyl phosphate[endoplasmic reticulum] + KLMA_70191_OG_M1_G3M9 [endoplasmic reticulum]

12932. KLMA_70191_export sp to cytosol
   KLMA_70191_sp [endoplasmic reticulum] => KLMA 70191 sp [cytoplasm]

12933. KLMA_70191_OG_M1_M9_Survaliancecplx formation of misfoled protein_Yos9p_Hrd1p_Hrd3p
   8 Ubiquitin for Transfer [cytoplasm] + KLMA_70191_OG_M1_M9_misf_G5 [endoplasmic reticulum] => 8 Ubiquitin [cytoplasm] + KLMA 70191 OG M1 M9 misf G6 [cytoplasm]

12934. KLMA 70191 OG M1 M9 ERAD sec Dsk2p Rad23p Png1p Uba1p complex
   KLMA 70191 OG M1 M9 misf G6 [cytoplasm] => 20 N-acetyl-alpha-D-glucosamine 1-phosphate [cytoplasm] + 71 D-mannose [endoplasmic reticulum] + KLMA 70191 misfolding [cytoplasm]

12935. KLMA 70191 OG M1 M8 GNG G4 GOG G2 mature LDSV Arf1p Sec3p Sec5p Sec6p Sec8p Sec10p Sec15p Exo70p Exo84p Sec4p Chc1p Clc1p
   H2O [cytoplasm] + GTP [cytoplasm] + KLMA 70191 OG M1 M8 GNG G4 GOG G2 mature[Golgi] [Golgi] => H+ [cytoplasm] + phosphate [cytoplasm] + GDP [cytoplasm] + KLMA_70191_folding [cell envelope]

12936. r_1222_3_complex_formation
   KLMA_70191_folding [cell envelope] => r 1222 3 complex [cytoplasm]

12937. r_1232_3_complex_formation
   KLMA_70191_folding [cell envelope] => r 1232 3 complex [cytoplasm]

12938. r_1234_3_complex_formation
   KLMA_70191_folding [cell envelope] => r 1234 3 complex [cytoplasm]

12939. r_1236_3_complex_formation
   KLMA_70191_folding [cell envelope] => r 1236 3 complex [cytoplasm]

12940. r_1240_3_complex_formation
   KLMA_70191_folding [cell envelope] => r 1240 3 complex [cytoplasm]

12941. r_1248_5_complex_formation
   KLMA_70191_folding [cell envelope] => r 1248 5 complex [cytoplasm]

12942. r_1260_5_complex_formation
   KLMA_70191_folding [cell envelope] => r 1260 5 complex [cytoplasm]

12943. r_1276_3_complex_formation
   KLMA_70191_folding [cell envelope] => r 1276 3 complex [cytoplasm]

12944. r_1277_3_complex_formation
   KLMA_70191_folding [cell envelope] => r 1277 3 complex [cytoplasm]

12945. r_1278_3_complex_formation
   KLMA_70191_folding [cell envelope] => r 1278 3 complex [cytoplasm]

12946. r_1288_3_complex_formation
   KLMA_70191_folding [cell envelope] => r 1288 3 complex [cytoplasm]

12947. r_1307_3_complex_formation
   KLMA_70191_folding [cell envelope] => r 1307 3 complex [cytoplasm]

12948. r_1308_3_complex_formation
   KLMA_70191_folding [cell envelope] => r 1308 3 complex [cytoplasm]

12949. KLMA_70199 Signal peptidase
   H2O [cytoplasm] + KLMA 70199 translocate 3 [cytoplasm] => KLMA_70199 [endoplasmic reticulum] + KLMA_70199_sp [endoplasmic reticulum]

12950. KLMA_70199_OG_EROG_Pmt2p_Pmt5p_Pmt1p_Pmt6p_Pmt4p_Pmt3p_complex ER O-glycosylation
   dolichyl D-mannosyl phosphate [endoplasmic reticulum] + KLMA_70199 [endoplasmic reticulum] => dolichyl phosphate[endoplasmic reticulum] + KLMA_70199_OG_M1 [endoplasmic reticulum]

12951. KLMA_70199_OG_M1_ERNG_NG_OSTC_complex ER N-glycosylation
   5 Glucose(3)Mannose(9)GlucoseNAc(2)-PP-dolichol [endoplasmic reticulum] + KLMA_70199_OG_M1 [endoplasmic reticulum] => 5 dolichyl phosphate[endoplasmic reticulum] + KLMA_70199_OG_M1_G3M9 [endoplasmic reticulum]

12952. KLMA_70199_export sp to cytosol
   KLMA_70199_sp [endoplasmic reticulum] => KLMA 70199 sp [cytoplasm]

12953. KLMA 70199 OG M1 M9 ERADM sec Sbh1p Sss1p Ssh1p Cdc48p Ubx2p Ufd1p Npl4p complex
   8 Ubiquitin for Transfer [cytoplasm] + KLMA_70199_OG_M1_M9_misf_G5 [endoplasmic reticulum] => 8 Ubiquitin [cytoplasm] + KLMA 70199 OG M1 M9 misf G6 [cytoplasm]

12954. KLMA 70199 OG M1 M9 ERAD sec Dsk2p Rad23p Png1p Uba1p complex
   KLMA 70199 OG M1 M9 misf G6 [cytoplasm] => 10 N-acetyl-alpha-D-glucosamine 1-phosphate [cytoplasm] + 36 D-mannose [endoplasmic reticulum] + KLMA 70199 misfolding [cytoplasm]

12955. KLMA 70199 OG M1 M8 GNG G4 GOG G2 mature GLER COPI formation Arf1p Gea1p Gea2p Rer1p Erd2p Cop1p Sec26p Sec27p Sec21p Ret2p Sec28p Ret3p
   2 H2O [cytoplasm] + 2 GTP [cytoplasm] + KLMA 70199 OG M1 M8 GNG G4 GOG G2 mature[Golgi] [Golgi] => 2 H+ [cytoplasm] + 2 phosphate [cytoplasm] + 2 GDP [cytoplasm] + KLMA 70199 OG M1 M8 GNG G4 GOG G2 mature COPI G1 [cytoplasm]

12956. KLMA 70199 OG M1 M8 GNG G4 GOG G2 mature GLER COPI uncoating and fission Rer1p Ret2p Cop1p Sec27p Sec21p Bet1p
   KLMA 70199 OG M1 M8 GNG G4 GOG G2 mature COPI G1 [cytoplasm] => KLMA_70199_mature [endoplasmic reticulum]

12957. KLMA_70199_OG_M1_M8_GNG_G4_GOG_G2_mature_GLER3_final demand
   KLMA_70199_mature [endoplasmic reticulum] => KLMA_70199_folding [endoplasmic reticulum membrane]

12958. r_0890_fwd_complex_formation
   KLMA_70199_folding [endoplasmic reticulum membrane] => r 0890 fwd complex [cytoplasm]

12959. r_0890_rvs_complex_formation
   KLMA_70199_folding [endoplasmic reticulum membrane] => r 0890 rvs complex [cytoplasm]

12960. r_0891_fwd_complex_formation
   KLMA_70199_folding [endoplasmic reticulum membrane] => r 0891 fwd complex [cytoplasm]

12961. r_0891_rvs_complex_formation
   KLMA_70199_folding [endoplasmic reticulum membrane] => r 0891 rvs complex [cytoplasm]

12962. KLMA_70202 Signal peptidase
   H2O [cytoplasm] + KLMA 70202 translocate 3 [cytoplasm] => KLMA_70202 [endoplasmic reticulum] + KLMA_70202_sp [endoplasmic reticulum]

12963. KLMA_70202_ERNG_NG_OSTC_complex ER N-glycosylation
   Glucose(3)Mannose(9)GlucoseNAc(2)-PP-dolichol [endoplasmic reticulum] + KLMA_70202 [endoplasmic reticulum] => dolichyl phosphate[endoplasmic reticulum] + KLMA_70202_G3M9 [endoplasmic reticulum]

12964. KLMA_70202_export sp to cytosol
   KLMA_70202_sp [endoplasmic reticulum] => KLMA 70202 sp [cytoplasm]

12965. KLMA_70202_M9_Survaliancecplx formation of misfoled protein_Yos9p_Hrd1p_Hrd3p
   8 Ubiquitin for Transfer [cytoplasm] + KLMA_70202_M9_misf_G5 [endoplasmic reticulum] => 8 Ubiquitin [cytoplasm] + KLMA 70202 M9 misf G6 [cytoplasm]

12966. KLMA 70202 M9 ERAD sec Dsk2p Rad23p Png1p Uba1p complex
   KLMA 70202 M9 misf G6 [cytoplasm] => 2 N-acetyl-alpha-D-glucosamine 1-phosphate [cytoplasm] + 7 D-mannose [endoplasmic reticulum] + KLMA 70202 misfolding [cytoplasm]

12967. KLMA 70202 M8 GNG G4 mature LDSV Arf1p Sec3p Sec5p Sec6p Sec8p Sec10p Sec15p Exo70p Exo84p Sec4p Chc1p Clc1p
   H2O [cytoplasm] + GTP [cytoplasm] + KLMA 70202 M8 GNG G4 mature[Golgi] [Golgi] => H+ [cytoplasm] + phosphate [cytoplasm] + GDP [cytoplasm] + KLMA_70202_folding [cell envelope]

12968. r_1223_18_complex_formation
   KLMA_70202_folding [cell envelope] => r 1223 18 complex [cytoplasm]

12969. r_1225_18_complex_formation
   KLMA_70202_folding [cell envelope] => r 1225 18 complex [cytoplasm]

12970. r_1227_17_complex_formation
   KLMA_70202_folding [cell envelope] => r 1227 17 complex [cytoplasm]

12971. r_1229_17_complex_formation
   KLMA_70202_folding [cell envelope] => r 1229 17 complex [cytoplasm]

12972. r_1231_17_complex_formation
   KLMA_70202_folding [cell envelope] => r 1231 17 complex [cytoplasm]

12973. r_1280_17_complex_formation
   KLMA_70202_folding [cell envelope] => r 1280 17 complex [cytoplasm]

12974. r_1287_17_complex_formation
   KLMA_70202_folding [cell envelope] => r 1287 17 complex [cytoplasm]

12975. r_1290_17_complex_formation
   KLMA_70202_folding [cell envelope] => r 1290 17 complex [cytoplasm]

12976. r_1300_16_complex_formation
   KLMA_70202_folding [cell envelope] => r 1300 16 complex [cytoplasm]

12977. r_1302_17_complex_formation
   KLMA_70202_folding [cell envelope] => r 1302 17 complex [cytoplasm]

12978. KLMA_70214_Post_translation_PSTA_sec_BIP_NEFS_complex
   14 ATP [cytoplasm] + 14 H2O [cytoplasm] + KLMA 70214 translocate 3 [cytoplasm] => 14 H+ [cytoplasm] + 14 ADP [cytoplasm] + 14 phosphate [cytoplasm] + KLMA_70214 [endoplasmic reticulum]

12979. KLMA_70214_Survaliancecplx formation of misfoled protein_Yos9p_Hrd1p_Hrd3p
   8 Ubiquitin for Transfer [cytoplasm] + KLMA_70214_misf_G5 [endoplasmic reticulum] => 8 Ubiquitin [cytoplasm] + KLMA 70214 misf G6 [cytoplasm]

12980. KLMA 70214 mature LDSV Arf1p Sec3p Sec5p Sec6p Sec8p Sec10p Sec15p Exo70p Exo84p Sec4p Chc1p Clc1p
   H2O [cytoplasm] + GTP [cytoplasm] + KLMA 70214 mature[Golgi] [Golgi] => H+ [cytoplasm] + phosphate [cytoplasm] + GDP [cytoplasm] + KLMA_70214_folding [cell envelope]

12981. r_1318_2_complex_formation
   KLMA_70214_folding [cell envelope] => r 1318 2 complex [cytoplasm]

12982. r_1319_2_fwd_complex_formation
   KLMA_70214_folding [cell envelope] => r 1319 2 fwd complex [cytoplasm]

12983. r_1319_2_rvs_complex_formation
   KLMA_70214_folding [cell envelope] => r 1319 2 rvs complex [cytoplasm]

12984. r_1322_2_complex_formation
   KLMA_70214_folding [cell envelope] => r 1322 2 complex [cytoplasm]

12985. r_1327_2_complex_formation
   KLMA_70214_folding [cell envelope] => r 1327 2 complex [cytoplasm]

12986. r_1330_2_complex_formation
   KLMA_70214_folding [cell envelope] => r 1330 2 complex [cytoplasm]

12987. r_1332_2_complex_formation
   KLMA_70214_folding [cell envelope] => r 1332 2 complex [cytoplasm]

12988. r_1340_2_complex_formation
   KLMA_70214_folding [cell envelope] => r 1340 2 complex [cytoplasm]

12989. r_1342_2_complex_formation
   KLMA_70214_folding [cell envelope] => r 1342 2 complex [cytoplasm]

12990. r_1345_2_complex_formation
   KLMA_70214_folding [cell envelope] => r 1345 2 complex [cytoplasm]

12991. r_1354_2_complex_formation
   KLMA_70214_folding [cell envelope] => r 1354 2 complex [cytoplasm]

12992. r_1356_2_complex_formation
   KLMA_70214_folding [cell envelope] => r 1356 2 complex [cytoplasm]

12993. r_1357_2_complex_formation
   KLMA_70214_folding [cell envelope] => r 1357 2 complex [cytoplasm]

12994. r_1359_2_complex_formation
   KLMA_70214_folding [cell envelope] => r 1359 2 complex [cytoplasm]

12995. r_1361_2_complex_formation
   KLMA_70214_folding [cell envelope] => r 1361 2 complex [cytoplasm]

12996. r_1362_2_complex_formation
   KLMA_70214_folding [cell envelope] => r 1362 2 complex [cytoplasm]

12997. r_1363_2_complex_formation
   KLMA_70214_folding [cell envelope] => r 1363 2 complex [cytoplasm]

12998. r_1364_2_complex_formation
   KLMA_70214_folding [cell envelope] => r 1364 2 complex [cytoplasm]

12999. r_1365_2_complex_formation
   KLMA_70214_folding [cell envelope] => r 1365 2 complex [cytoplasm]

13000. r_1367_2_complex_formation
   KLMA_70214_folding [cell envelope] => r 1367 2 complex [cytoplasm]

13001. r_1368_2_complex_formation
   KLMA_70214_folding [cell envelope] => r 1368 2 complex [cytoplasm]

13002. r_1369_2_complex_formation
   KLMA_70214_folding [cell envelope] => r 1369 2 complex [cytoplasm]

13003. r_1370_2_complex_formation
   KLMA_70214_folding [cell envelope] => r 1370 2 complex [cytoplasm]

13004. r_1371_2_complex_formation
   KLMA_70214_folding [cell envelope] => r 1371 2 complex [cytoplasm]

13005. r_1373_2_complex_formation
   KLMA_70214_folding [cell envelope] => r 1373 2 complex [cytoplasm]

13006. r_1374_2_complex_formation
   KLMA_70214_folding [cell envelope] => r 1374 2 complex [cytoplasm]

13007. r_1375_2_complex_formation
   KLMA_70214_folding [cell envelope] => r 1375 2 complex [cytoplasm]

13008. r_1376_2_complex_formation
   KLMA_70214_folding [cell envelope] => r 1376 2 complex [cytoplasm]

13009. r_1377_2_complex_formation
   KLMA_70214_folding [cell envelope] => r 1377 2 complex [cytoplasm]

13010. r_1378_2_complex_formation
   KLMA_70214_folding [cell envelope] => r 1378 2 complex [cytoplasm]

13011. r_1379_2_complex_formation
   KLMA_70214_folding [cell envelope] => r 1379 2 complex [cytoplasm]

13012. r_1401_2_complex_formation
   KLMA_70214_folding [cell envelope] => r 1401 2 complex [cytoplasm]

13013. r_1402_2_complex_formation
   KLMA_70214_folding [cell envelope] => r 1402 2 complex [cytoplasm]

13014. r_1403_2_complex_formation
   KLMA_70214_folding [cell envelope] => r 1403 2 complex [cytoplasm]

13015. r_1559_2_complex_formation
   KLMA_70214_folding [cell envelope] => r 1559 2 complex [cytoplasm]

13016. r_1560_2_complex_formation
   KLMA_70214_folding [cell envelope] => r 1560 2 complex [cytoplasm]

13017. KLMA_70216 Signal peptidase
   H2O [cytoplasm] + KLMA 70216 translocate 3 [cytoplasm] => KLMA_70216 [endoplasmic reticulum] + KLMA_70216_sp [endoplasmic reticulum]

13018. KLMA_70216_OG_EROG_Pmt2p_Pmt5p_Pmt1p_Pmt6p_Pmt4p_Pmt3p_complex ER O-glycosylation
   dolichyl D-mannosyl phosphate [endoplasmic reticulum] + KLMA_70216 [endoplasmic reticulum] => dolichyl phosphate[endoplasmic reticulum] + KLMA_70216_OG_M1 [endoplasmic reticulum]

13019. KLMA_70216_export sp to cytosol
   KLMA_70216_sp [endoplasmic reticulum] => KLMA 70216 sp [cytoplasm]

13020. KLMA_70216_OG_M1_Survaliancecplx formation of misfoled protein_Yos9p_Hrd1p_Hrd3p
   8 Ubiquitin for Transfer [cytoplasm] + KLMA_70216_OG_M1_misf_G5 [endoplasmic reticulum] => 8 Ubiquitin [cytoplasm] + KLMA 70216 OG M1 misf G6 [cytoplasm]

13021. KLMA 70216 OG M1 ERAD sec Dsk2p Rad23p Png1p Uba1p complex
   KLMA 70216 OG M1 misf G6 [cytoplasm] => D-mannose [endoplasmic reticulum] + KLMA 70216 misfolding [cytoplasm]

13022. KLMA 70216 OG M1 GOG G2 mature LDSV Arf1p Sec3p Sec5p Sec6p Sec8p Sec10p Sec15p Exo70p Exo84p Sec4p Chc1p Clc1p
   H2O [cytoplasm] + GTP [cytoplasm] + KLMA 70216 OG M1 GOG G2 mature[Golgi] [Golgi] => H+ [cytoplasm] + phosphate [cytoplasm] + GDP [cytoplasm] + KLMA_70216_folding [cell envelope]

13023. r_0177_7_complex_formation
   KLMA_70216_folding [cell envelope] => r 0177 7 complex [cytoplasm]

13024. KLMA_70218_Post_translation_PSTB_sec_Get1_Get2_complex
   KLMA 70218 translocate 2 [cytoplasm] => KLMA_70218 [endoplasmic reticulum]

13025. KLMA_70218_GPI_G6_Survaliancecplx formation of misfoled protein_Yos9p_Hrd1p_Hrd3p
   8 Ubiquitin for Transfer [cytoplasm] + KLMA_70218_GPI_G6_misf_G5 [endoplasmic reticulum] => 8 Ubiquitin [cytoplasm] + KLMA 70218 GPI G6 misf G6 [cytoplasm]

13026. KLMA 70218 GPI G6 mature LDSV Arf1p Sec3p Sec5p Sec6p Sec8p Sec10p Sec15p Exo70p Exo84p Sec4p Chc1p Clc1p
   H2O [cytoplasm] + GTP [cytoplasm] + KLMA 70218 GPI G6 mature[Golgi] [Golgi] => H+ [cytoplasm] + phosphate [cytoplasm] + GDP [cytoplasm] + KLMA_70218_folding [cell envelope]

13027. r_1567_4_complex_formation
   KLMA_70218_folding [cell envelope] => r 1567 4 complex [cytoplasm]

13028. r_1627_4_complex_formation
   KLMA_70218_folding [cell envelope] => r 1627 4 complex [cytoplasm]

13029. r_1645_4_complex_formation
   KLMA_70218_folding [cell envelope] => r 1645 4 complex [cytoplasm]

13030. r_1652_4_complex_formation
   KLMA_70218_folding [cell envelope] => r 1652 4 complex [cytoplasm]

13031. r_1656_4_complex_formation
   KLMA_70218_folding [cell envelope] => r 1656 4 complex [cytoplasm]

13032. r_1680_4_complex_formation
   KLMA_70218_folding [cell envelope] => r 1680 4 complex [cytoplasm]

13033. KLMA_70223 Signal peptidase
   H2O [cytoplasm] + KLMA 70223 translocate 3 [cytoplasm] => KLMA_70223 [endoplasmic reticulum] + KLMA_70223_sp [endoplasmic reticulum]

13034. KLMA_70223_ERNG_NG_OSTC_complex ER N-glycosylation
   2 Glucose(3)Mannose(9)GlucoseNAc(2)-PP-dolichol [endoplasmic reticulum] + KLMA_70223 [endoplasmic reticulum] => 2 dolichyl phosphate[endoplasmic reticulum] + KLMA_70223_G3M9 [endoplasmic reticulum]

13035. KLMA_70223_export sp to cytosol
   KLMA_70223_sp [endoplasmic reticulum] => KLMA 70223 sp [cytoplasm]

13036. KLMA 70223 M9 ERADM sec Sbh1p Sss1p Ssh1p Cdc48p Ubx2p Ufd1p Npl4p complex
   8 Ubiquitin for Transfer [cytoplasm] + KLMA_70223_M9_misf_G5 [endoplasmic reticulum] => 8 Ubiquitin [cytoplasm] + KLMA 70223 M9 misf G6 [cytoplasm]

13037. KLMA 70223 M9 ERAD sec Dsk2p Rad23p Png1p Uba1p complex
   KLMA 70223 M9 misf G6 [cytoplasm] => 4 N-acetyl-alpha-D-glucosamine 1-phosphate [cytoplasm] + 14 D-mannose [endoplasmic reticulum] + KLMA 70223 misfolding [cytoplasm]

13038. KLMA 70223 M8 GNG G4 mature GLER COPI formation Arf1p Gea1p Gea2p Rer1p Erd2p Cop1p Sec26p Sec27p Sec21p Ret2p Sec28p Ret3p
   2 H2O [cytoplasm] + 2 GTP [cytoplasm] + KLMA 70223 M8 GNG G4 mature[Golgi] [Golgi] => 2 H+ [cytoplasm] + 2 phosphate [cytoplasm] + 2 GDP [cytoplasm] + KLMA 70223 M8 GNG G4 mature COPI G1 [cytoplasm]

13039. KLMA 70223 M8 GNG G4 mature GLER COPI uncoating and fission Rer1p Ret2p Cop1p Sec27p Sec21p Bet1p
   KLMA 70223 M8 GNG G4 mature COPI G1 [cytoplasm] => KLMA_70223_mature [endoplasmic reticulum]

13040. KLMA_70251 Signal peptidase
   H2O [cytoplasm] + KLMA 70251 translocate 3 [cytoplasm] => KLMA_70251 [endoplasmic reticulum] + KLMA_70251_sp [endoplasmic reticulum]

13041. KLMA_70251_OG_EROG_Pmt2p_Pmt5p_Pmt1p_Pmt6p_Pmt4p_Pmt3p_complex ER O-glycosylation
   dolichyl D-mannosyl phosphate [endoplasmic reticulum] + KLMA_70251 [endoplasmic reticulum] => dolichyl phosphate[endoplasmic reticulum] + KLMA_70251_OG_M1 [endoplasmic reticulum]

13042. KLMA_70251_export sp to cytosol
   KLMA_70251_sp [endoplasmic reticulum] => KLMA 70251 sp [cytoplasm]

13043. KLMA 70251 OG M1 ERADM sec Sbh1p Sss1p Ssh1p Cdc48p Ubx2p Ufd1p Npl4p complex
   8 Ubiquitin for Transfer [cytoplasm] + KLMA_70251_OG_M1_misf_G5 [endoplasmic reticulum] => 8 Ubiquitin [cytoplasm] + KLMA 70251 OG M1 misf G6 [cytoplasm]

13044. KLMA 70251 OG M1 ERAD sec Dsk2p Rad23p Png1p Uba1p complex
   KLMA 70251 OG M1 misf G6 [cytoplasm] => D-mannose [endoplasmic reticulum] + KLMA 70251 misfolding [cytoplasm]

13045. KLMA 70251 OG M1 GOG G2 mature GLER COPI formation Arf1p Gea1p Gea2p Rer1p Erd2p Cop1p Sec26p Sec27p Sec21p Ret2p Sec28p Ret3p
   2 H2O [cytoplasm] + 2 GTP [cytoplasm] + KLMA 70251 OG M1 GOG G2 mature[Golgi] [Golgi] => 2 H+ [cytoplasm] + 2 phosphate [cytoplasm] + 2 GDP [cytoplasm] + KLMA 70251 OG M1 GOG G2 mature COPI G1 [cytoplasm]

13046. KLMA 70251 OG M1 GOG G2 mature GLER COPI uncoating and fission Rer1p Ret2p Cop1p Sec27p Sec21p Bet1p
   KLMA 70251 OG M1 GOG G2 mature COPI G1 [cytoplasm] => KLMA_70251_mature [endoplasmic reticulum]

13047. Importing KLMA_70261 into mm
   KLMA 70261 peptide [cytoplasm] => KLMA_70261_peptide [mitochondrial membrane]

13048. export KLMA_70261 subunit from mm
   KLMA_70261_subunit [mitochondrial membrane] => KLMA 70261 subunit [cytoplasm]

13049. KLMA_70262 Signal peptidase
   H2O [cytoplasm] + KLMA 70262 translocate 3 [cytoplasm] => KLMA_70262 [endoplasmic reticulum] + KLMA_70262_sp [endoplasmic reticulum]

13050. KLMA_70262_ERNG_NG_OSTC_complex ER N-glycosylation
   3 Glucose(3)Mannose(9)GlucoseNAc(2)-PP-dolichol [endoplasmic reticulum] + KLMA_70262 [endoplasmic reticulum] => 3 dolichyl phosphate[endoplasmic reticulum] + KLMA_70262_G3M9 [endoplasmic reticulum]

13051. KLMA_70262_export sp to cytosol
   KLMA_70262_sp [endoplasmic reticulum] => KLMA 70262 sp [cytoplasm]

13052. KLMA 70262 M9 ERADM sec Sbh1p Sss1p Ssh1p Cdc48p Ubx2p Ufd1p Npl4p complex
   8 Ubiquitin for Transfer [cytoplasm] + KLMA_70262_M9_misf_G5 [endoplasmic reticulum] => 8 Ubiquitin [cytoplasm] + KLMA 70262 M9 misf G6 [cytoplasm]

13053. KLMA 70262 M9 ERAD sec Dsk2p Rad23p Png1p Uba1p complex
   KLMA 70262 M9 misf G6 [cytoplasm] => 6 N-acetyl-alpha-D-glucosamine 1-phosphate [cytoplasm] + 21 D-mannose [endoplasmic reticulum] + KLMA 70262 misfolding [cytoplasm]

13054. KLMA 70262 M8 GNG G4 mature GLER COPI formation Arf1p Gea1p Gea2p Rer1p Erd2p Cop1p Sec26p Sec27p Sec21p Ret2p Sec28p Ret3p
   2 H2O [cytoplasm] + 2 GTP [cytoplasm] + KLMA 70262 M8 GNG G4 mature[Golgi] [Golgi] => 2 H+ [cytoplasm] + 2 phosphate [cytoplasm] + 2 GDP [cytoplasm] + KLMA 70262 M8 GNG G4 mature COPI G1 [cytoplasm]

13055. KLMA 70262 M8 GNG G4 mature GLER COPI uncoating and fission Rer1p Ret2p Cop1p Sec27p Sec21p Bet1p
   KLMA 70262 M8 GNG G4 mature COPI G1 [cytoplasm] => KLMA_70262_mature [endoplasmic reticulum]

13056. Importing KLMA_70286 into m
   KLMA 70286 peptide [cytoplasm] => KLMA 70286 peptide [mitochondrion]

13057. export KLMA_70286 subunit from m
   KLMA 70286 subunit [mitochondrion] => KLMA 70286 subunit [cytoplasm]

13058. KLMA_70289 Signal peptidase
   H2O [cytoplasm] + KLMA 70289 translocate 3 [cytoplasm] => KLMA_70289 [endoplasmic reticulum] + KLMA_70289_sp [endoplasmic reticulum]

13059. KLMA_70289_ERNG_NG_OSTC_complex ER N-glycosylation
   3 Glucose(3)Mannose(9)GlucoseNAc(2)-PP-dolichol [endoplasmic reticulum] + KLMA_70289 [endoplasmic reticulum] => 3 dolichyl phosphate[endoplasmic reticulum] + KLMA_70289_G3M9 [endoplasmic reticulum]

13060. KLMA_70289_export sp to cytosol
   KLMA_70289_sp [endoplasmic reticulum] => KLMA 70289 sp [cytoplasm]

13061. KLMA_70289_M9_Survaliancecplx formation of misfoled protein_Yos9p_Hrd1p_Hrd3p
   8 Ubiquitin for Transfer [cytoplasm] + KLMA_70289_M9_misf_G5 [endoplasmic reticulum] => 8 Ubiquitin [cytoplasm] + KLMA 70289 M9 misf G6 [cytoplasm]

13062. KLMA 70289 M9 ERAD sec Dsk2p Rad23p Png1p Uba1p complex
   KLMA 70289 M9 misf G6 [cytoplasm] => 6 N-acetyl-alpha-D-glucosamine 1-phosphate [cytoplasm] + 21 D-mannose [endoplasmic reticulum] + KLMA 70289 misfolding [cytoplasm]

13063. KLMA 70289 M8 GNG G4 mature LDSV Arf1p Sec3p Sec5p Sec6p Sec8p Sec10p Sec15p Exo70p Exo84p Sec4p Chc1p Clc1p
   H2O [cytoplasm] + GTP [cytoplasm] + KLMA 70289 M8 GNG G4 mature[Golgi] [Golgi] => H+ [cytoplasm] + phosphate [cytoplasm] + GDP [cytoplasm] + KLMA_70289_folding [cell envelope]

13064. r_1352_2_fwd_complex_formation
   KLMA_70289_folding [cell envelope] => r 1352 2 fwd complex [cytoplasm]

13065. r_1352_2_rvs_complex_formation
   KLMA_70289_folding [cell envelope] => r 1352 2 rvs complex [cytoplasm]

13066. r_1563_7_fwd_complex_formation
   KLMA_70289_folding [cell envelope] => r 1563 7 fwd complex [cytoplasm]

13067. r_1563_7_rvs_complex_formation
   KLMA_70289_folding [cell envelope] => r 1563 7 rvs complex [cytoplasm]

13068. KLMA_70295 Signal peptidase
   H2O [cytoplasm] + KLMA 70295 translocate 3 [cytoplasm] => KLMA_70295 [endoplasmic reticulum] + KLMA_70295_sp [endoplasmic reticulum]

13069. KLMA_70295_ERNG_NG_OSTC_complex ER N-glycosylation
   Glucose(3)Mannose(9)GlucoseNAc(2)-PP-dolichol [endoplasmic reticulum] + KLMA_70295 [endoplasmic reticulum] => dolichyl phosphate[endoplasmic reticulum] + KLMA_70295_G3M9 [endoplasmic reticulum]

13070. KLMA_70295_export sp to cytosol
   KLMA_70295_sp [endoplasmic reticulum] => KLMA 70295 sp [cytoplasm]

13071. KLMA_70295_M9_Survaliancecplx formation of misfoled protein_Yos9p_Hrd1p_Hrd3p
   8 Ubiquitin for Transfer [cytoplasm] + KLMA_70295_M9_misf_G5 [endoplasmic reticulum] => 8 Ubiquitin [cytoplasm] + KLMA 70295 M9 misf G6 [cytoplasm]

13072. KLMA 70295 M9 ERAD sec Dsk2p Rad23p Png1p Uba1p complex
   KLMA 70295 M9 misf G6 [cytoplasm] => 2 N-acetyl-alpha-D-glucosamine 1-phosphate [cytoplasm] + 7 D-mannose [endoplasmic reticulum] + KLMA 70295 misfolding [cytoplasm]

13073. KLMA 70295 M8 GNG G4 mature LDSV Arf1p Sec3p Sec5p Sec6p Sec8p Sec10p Sec15p Exo70p Exo84p Sec4p Chc1p Clc1p
   H2O [cytoplasm] + GTP [cytoplasm] + KLMA 70295 M8 GNG G4 mature[Golgi] [Golgi] => H+ [cytoplasm] + phosphate [cytoplasm] + GDP [cytoplasm] + KLMA_70295_folding [cell envelope]

Subsystem: Transport